One subsystem of . (ModelSEED/MicrobiomeNotebooks), a genome-scale metabolic model of Parabacteroides distasonis ATCC 8503: 5 reactions and 2 genes.
The model file names no subsystems; reactions are grouped by the subsystem or pathway that their identifiers have in BiGG, VMH, KEGG or MetaCyc, so a group may be only a fragment of its pathway.

1. 4-Carboxymuconolactone carboxy-lyase, EC 4.1.1.44
   H+ + 4-Carboxymuconolactone => CO2 + 3-oxoadipate-enol-lactone  (cytosol)
   Genes: MGNFBC_03665 or MGNFBC_06460

2. dicarboxylate 3oxoacyl-coa thiolase (c7:0), EC 2.3.1.-
   Acetyl-CoA + Glutaryl-CoA => CoA + 3-Ketopimelyl-CoA  (cytosol)

3. 3-hydroxypimeloyl-CoA:NAD+ oxidoreductase, EC 1.1.1.259
   3-Ketopimelyl-CoA + NADH + H+ => 3-Hydroxypimelyl-CoA + NAD  (cytosol)

4. dicarboxylate enoyl-coa hydratase (c7:0), EC 4.2.1.-
   3-Hydroxypimelyl-CoA => 6-Carboxyhex-2-enoyl-CoA + H2O  (cytosol)

5. pimeloyl-CoA:NAD+ oxidoreductase, EC 1.3.1.62
   NADH + 6-Carboxyhex-2-enoyl-CoA => NAD + Pimeloyl-CoA  (cytosol)

Subsystem: Benzoate degradation